beta-Alanine metabolism - Pseudomonas fluorescens UK4
KEGG pathway pfn00410
Organism: Pseudomonas fluorescens UK4 (Prokaryotes > Bacteria > other Gammaproteobacteria > Pseudomonas)
Derived from the reference map by orthology, which does not show that the pathway is active here.
Class: Metabolism > Metabolism of other amino acids

Pyrimidine degradation, uracil => beta-alanine, thymine => 3-aminoisobutanoate (module M00046, complete in this genome):
Step 1: Uracil <=> 5,6-Dihydrouracil. 5,6-Dihydrouracil + NAD+ <=> Uracil + NADH + H+ (R00977, EC 1.3.1.1). Catalysed by dihydropyrimidine dehydrogenase (NAD+) subunit PreT: HZ99_06230; dihydropyrimidine dehydrogenase (NAD+) subunit PreA: HZ99_06235.
Step 2: 5,6-Dihydrouracil <=> 3-Ureidopropionate. 5,6-Dihydrouracil + H2O <=> 3-Ureidopropionate (R02269, EC 3.5.2.2). Catalysed by dihydropyrimidinase: HZ99_06225.
Step 3: 3-Ureidopropionate <=> beta-Alanine. 3-Ureidopropionate + H2O <=> beta-Alanine + CO2 + Ammonia (R00905, EC 3.5.1.6). Catalysed by beta-ureidopropionase / N-carbamoyl-L-amino-acid hydrolase: HZ99_00745, HZ99_06215.
Step 4: New starting compound: Thymine => (R)-5,6-Dihydrothymine. (R)-5,6-Dihydrothymine + NAD+ <=> Thymine + NADH + H+ (R11026, EC 1.3.1.1). Catalysed by dihydropyrimidine dehydrogenase (NAD+) subunit PreT: HZ99_06230; dihydropyrimidine dehydrogenase (NAD+) subunit PreA: HZ99_06235.
Step 5: (R)-5,6-Dihydrothymine => (R)-3-Ureidoisobutyrate. (R)-5,6-Dihydrothymine + H2O <=> (R)-3-Ureidoisobutyrate (R03055, EC 3.5.2.2). Catalysed by dihydropyrimidinase: HZ99_06225.
Step 6: (R)-3-Ureidoisobutyrate => (R)-3-Amino-2-methylpropanoate. (R)-3-Ureidoisobutyrate + H2O <=> (R)-3-Amino-2-methylpropanoate + CO2 + Ammonia (R04666, EC 3.5.1.6). Catalysed by beta-ureidopropionase / N-carbamoyl-L-amino-acid hydrolase: HZ99_00745, HZ99_06215.

Further reactions:
Propanoyl-CoA <=> Propenoyl-CoA. Electron-transferring flavoprotein + Propanoyl-CoA <=> Reduced electron-transferring flavoprotein + Propenoyl-CoA (R04432, EC 1.3.8.1). Catalysed by butyryl-CoA dehydrogenase: HZ99_02640.
Propenoyl-CoA <=> 3-Hydroxypropionyl-CoA. 3-Hydroxypropionyl-CoA <=> Propenoyl-CoA + H2O (R03045, EC 4.2.1.17). Catalysed by enoyl-CoA hydratase: HZ99_02645, HZ99_03310; 3-hydroxyacyl-CoA dehydrogenase / enoyl-CoA hydratase / 3-hydroxybutyryl-CoA epimerase: HZ99_08955; 3-hydroxyacyl-CoA dehydrogenase / enoyl-CoA hydratase / 3-hydroxybutyryl-CoA epimerase / enoyl-CoA isomerase: fadB (HZ99_08155).
3-Oxopropanoate => Acetyl-CoA. 3-Oxopropanoate + CoA + NAD+ <=> Acetyl-CoA + CO2 + NADH + H+ (R00705, EC 1.2.1.18, 1.2.1.27). Catalysed by malonate-semialdehyde dehydrogenase (acetylating) / methylmalonate-semialdehyde dehydrogenase: HZ99_21400, HZ99_21465.
3-Oxopropanoate => Acetyl-CoA. 3-Oxopropanoate + CoA + NADP+ <=> Acetyl-CoA + CO2 + NADPH + H+ (R00706, EC 1.2.1.18). Catalysed by malonate-semialdehyde dehydrogenase (acetylating) / methylmalonate-semialdehyde dehydrogenase: HZ99_21400, HZ99_21465.
3-Oxopropanoate <=> beta-Alanine. L-Alanine + 3-Oxopropanoate <=> Pyruvate + beta-Alanine (R00907, EC 2.6.1.18). Catalysed by beta-alanine--pyruvate transaminase: HZ99_21395.
beta-Alanine <=> 3-Oxopropanoate. beta-Alanine + 2-Oxoglutarate <=> 3-Oxopropanoate + L-Glutamate (R00908, EC 2.6.1.19). Catalysed by 4-aminobutyrate aminotransferase / (S)-3-amino-2-methylpropionate transaminase / 5-aminovalerate transaminase: HZ99_11460.
beta-Alanine => Pantothenate. ATP + (R)-Pantoate + beta-Alanine <=> AMP + Diphosphate + Pantothenate (R02473, EC 6.3.2.1). Catalysed by pantoate--beta-alanine ligase: HZ99_22310.
3-Aminopropanal => beta-Alanine. 3-Aminopropanal + NAD+ + H2O <=> beta-Alanine + NADH + H+ (R00904, EC 1.2.1.3). Catalysed by aldehyde dehydrogenase (NAD+): HZ99_00025, HZ99_07115, HZ99_13805.
4-Aminobutyraldehyde => 4-Aminobutanoate. 4-Aminobutyraldehyde + NAD+ + H2O <=> 4-Aminobutanoate + NADH + H+ (R02549, EC 1.2.1.3). Catalysed by aldehyde dehydrogenase (NAD+): HZ99_00025, HZ99_07115, HZ99_13805.

Modules complete in this genome:
Pyrimidine degradation, uracil => beta-alanine, thymine => 3-aminoisobutanoate (M00046)
